Ac/N-end rule pathway in an organism or community that the file does not name
Subsystem of UTI89 (PaulineGHG/aucomana), a genome-scale metabolic model of an organism or community that the file does not name. It holds 6 reactions and 1 gene.

1. methionine aminopeptidase (RXN-17873)
   an N-terminal-L-methionyl-L-alanyl-[protein] + H2O -> an N-terminal L-alanyl-[protein] + L-methionine  (cytosol)
   Genes: UTI89_C0182

2. methionine aminopeptidase (RXN-17874)
   an N-terminal-L-methionyl-L-cysteinyl-[protein] + H2O -> an N-terminal L-cysteinyl-[protein] + L-methionine  (cytosol)
   Genes: UTI89_C0182

3. methionine aminopeptidase (RXN-17875)
   an N-terminal-L-methionyl-glycyl-[protein] + H2O -> an N-terminal glycyl-[protein] + L-methionine  (cytosol)
   Genes: UTI89_C0182

4. methionine aminopeptidase (RXN-17876)
   an N-terminal-L-methionyl-L-seryl-[protein] + H2O -> an N-terminal L-seryl-[protein] + L-methionine  (cytosol)
   Genes: UTI89_C0182

5. methionine aminopeptidase (RXN-17877)
   an N-terminal-L-methionyl-L-threonyl-[protein] + H2O -> an N-terminal L-threonyl-[protein] + L-methionine  (cytosol)
   Genes: UTI89_C0182

6. methionine aminopeptidase (RXN-17878)
   an N-terminal-L-methionyl-L-valyl-[protein] + H2O -> an N-terminal L-valyl-[protein] + L-methionine  (cytosol)
   Genes: UTI89_C0182